Cardiolipin Biosynthesis CL(18:1(9Z)/20:4(5Z,8Z,11Z,14Z)/22:6(4Z,7Z,10Z,13Z,16Z,19Z)/18:1(11Z)) (SMP0029158, PW030035)

Organism: Homo sapiens
Category: Metabolic

Summary
Cardiolipin (CL) is an important component of the inner mitochondrial membrane where it constitutes about 20% of the total lipid composition. It is essential for the optimal function of numerous enzymes that are involved in mitochondrial energy metabolism. (Wikipedia) Cardiolipin biosynthesis occurs mainly in the mitochondria, but there also exists an alternative synthesis route for CDP-diacylglycerol that takes place in the endoplasmic reticulum. This second route may supplement this pathway. All membrane-localized enzymes are coloured dark green in the image. First, dihydroxyacetone phosphate (or glycerone phosphate) from glycolysis is used by the cytosolic enzyme glycerol-3-phosphate dehydrogenase [NAD(+)] to synthesize sn-glycerol 3-phosphate. Second, the mitochondrial outer membrane enzyme glycerol-3-phosphate acyltransferase esterifies an acyl-group to the sn-1 position of sn-glycerol 3-phosphate to form 1-acyl-sn-glycerol 3-phosphate (lysophosphatidic acid or LPA). Third, the enzyme 1-acyl-sn-glycerol-3-phosphate acyltransferase converts LPA into phosphatidic acid (PA or 1,2-diacyl-sn-glycerol 3-phosphate) by esterifying an acyl-group to the sn-2 position of the glycerol backbone. PA is then transferred to the inner mitochondrial membrane to continue cardiolipin synthesis. Fourth, magnesium-dependent phosphatidate cytidylyltransferase catalyzes the conversion of PA into CDP-diacylglycerol. Fifth, CDP-diacylglycerol--glycerol-3-phosphate 3-phosphatidyltransferase synthesizes phosphatidylglycerophosphate (PGP). Sixth, phosphatidylglycerophosphatase and protein-tyrosine phosphatase dephosphorylates PGP to form phosphatidylglycerol (PG). Last, cardiolipin synthase catalyzes the synthesis of cardiolipin by transferring a phosphatidyl group from a second CDP-diacylglycerol to PG. It requires a divalent metal cation cofactor.

Reactions
1. NADH + Dihydroxyacetone phosphate + Hydrogen Ion => NAD + Glycerol 3-phosphate; enzyme: Glycerol-3-phosphate dehydrogenase [NAD(+)], cytoplasmic (GPD1)
2. Oleoyl-CoA + Glycerol 3-phosphate => Coenzyme A + LPA(18:1(9Z)/0:0); enzyme: Glycerol-3-phosphate acyltransferase 1, mitochondrial (GPAM)
3. LPA(18:1(9Z)/0:0) + Arachidonyl-CoA => PA(18:1(9Z)/20:4(5Z,8Z,11Z,14Z)) + Coenzyme A; enzyme: 1-acyl-sn-glycerol-3-phosphate acyltransferase epsilon (AGPAT5)
4. PA(18:1(9Z)/20:4(5Z,8Z,11Z,14Z)) + Cytidine triphosphate => CDP-DG(18:1(9Z)/20:4(5Z,8Z,11Z,14Z)) + Pyrophosphate; enzyme: Phosphatidate cytidylyltransferase 2 (CDS2); EC 2.7.7.41
5. CDP-DG(18:1(9Z)/20:4(5Z,8Z,11Z,14Z)) + Glycerol 3-phosphate => Cytidine monophosphate + PGP(18:1(9Z)/20:4(5Z,8Z,11Z,14Z)); enzyme: CDP-diacylglycerol--glycerol-3-phosphate 3-phosphatidyltransferase, mitochondrial (PGS1); EC 2.7.8.5
6. Water + PGP(18:1(9Z)/20:4(5Z,8Z,11Z,14Z)) => Phosphate + PG(18:1(9Z)/20:4(5Z,8Z,11Z,14Z)); enzyme: Phosphatidylglycerophosphatase and protein-tyrosine phosphatase 1 (PTPMT1)
7. CDP-DG(22:6(4Z,7Z,10Z,13Z,16Z,19Z)/18:1(11Z)) + PG(18:1(9Z)/20:4(5Z,8Z,11Z,14Z)) => Cytidine monophosphate + CL(18:1(9Z)/20:4(5Z,8Z,11Z,14Z)/22:6(4Z,7Z,10Z,13Z,16Z,19Z)/18:1(11Z)); enzyme: Cardiolipin synthase (CRLS1)

Linked pathways
Glycolysis via Dihydroxyacetone phosphate

Proteins
Phosphatidate cytidylyltransferase 2 (CDS2, O95674); Cardiolipin synthase (CRLS1, Q9UJA2); CDP-diacylglycerol--glycerol-3-phosphate 3-phosphatidyltransferase, mitochondrial (PGS1, Q32NB8); Glycerol-3-phosphate acyltransferase 1, mitochondrial (GPAM, Q9HCL2); Glycerol-3-phosphate dehydrogenase [NAD(+)], cytoplasmic (GPD1, P21695); Phosphatidylglycerophosphatase and protein-tyrosine phosphatase 1 (PTPMT1, Q8WUK0); 1-acyl-sn-glycerol-3-phosphate acyltransferase epsilon (AGPAT5, Q9NUQ2)

Metabolites
Arachidonyl-CoA; CDP-DG(18:1(9Z)/20:4(5Z,8Z,11Z,14Z)); CDP-DG(22:6(4Z,7Z,10Z,13Z,16Z,19Z)/18:1(11Z)); CL(18:1(9Z)/20:4(5Z,8Z,11Z,14Z)/22:6(4Z,7Z,10Z,13Z,16Z,19Z)/18:1(11Z)); Coenzyme A; Cytidine monophosphate; Cytidine triphosphate; Dihydroxyacetone phosphate; Glycerol 3-phosphate; Hydrogen Ion; LPA(18:1(9Z)/0:0); NAD; NADH; Oleoyl-CoA; PA(18:1(9Z)/20:4(5Z,8Z,11Z,14Z)); PG(18:1(9Z)/20:4(5Z,8Z,11Z,14Z)); PGP(18:1(9Z)/20:4(5Z,8Z,11Z,14Z)); Phosphate; Pyrophosphate; Water

References
PMID 16678169, PMID 21173190, PMID 22409430, PMID 18238778, PMID 16460752, PMID 24549054, PMID 7772607, PMID 14702039, PMID 17974005